AGORA2 Escherichia coli KTE6: Pyruvate metabolism
Organism: Escherichia coli KTE6
34 reactions and 83 genes.

- Water + S-(2-Hydroxyacyl)glutathione <-> 2-Hydroxy carboxylate + Reduced glutathione in the cytosol. S-(2-Hydroxyacyl)glutathione hydrolase, encoded by WP_001327408.1.
- Reduced glutathione + methylglyoxal -> (R)-S-lactoylglutathionate(1-) in the cytosol. Lactoylglutathione Lyase (EC 4.4.1.5), encoded by WCG_RS05380 or WP_001237802.1. Rhea 19072; KEGG R02530; MetaNetX MNXR100355.
- Water + (R)-S-lactoylglutathionate(1-) -> Reduced glutathione + proton + D-lactate in the cytosol. Hydroxyacylglutathione Hydrolase (EC 3.1.2.6), encoded by (WCG_RS12780 or WP_001052747.1) or WP_001327408.1. Rhea 25248; KEGG R01736; MetaNetX MNXR100353.
- 2 Ferricytochrome c + D-lactate -> 2 Ferrocytochrome C + 2 proton + Pyruvate in the cytosol. D-Lactate dehydrogenase irreversible (EC 1.1.2.4, 1.1.2.5), encoded by WCG_RS02325 or WP_000097409.1 or WCG_RS06240. MetaNetX MNXR68632.
- 2-Oxobutanoate + proton + Pyruvate -> (S)-2-Aceto-2-hydroxybutanoate + Carbon dioxide in the cytosol. 2-aceto-2-hydroxybutanoate synthase (EC 2.2.1.6), encoded by WP_000168502.1 or WP_000751617.1. MetaNetX MNXR76182.
- Propanal + Pyruvate <-> 4-Hydroxy-2-oxohexanoate in the cytosol. 4-hydroxy-2-oxohexanoate pyruvate-lyase (propanal-forming), encoded by WCG_RS12080 or WP_001013504.1.
- D-lactate + Nicotinamide adenine dinucleotide <-> proton + Nicotinamide adenine dinucleotide - reduced + Pyruvate in the cytosol. D-Lactate Dehydrogenase (EC 1.1.1.28), encoded by (WCG_RS06240 or WP_000097409.1 or WCG_RS02325) or (WCG_RS06240 or WP_000097409.1 or WCG_RS02325). Rhea 16372; KEGG R00704; MetaNetX MNXR101037.
- Coenzyme A + Pyruvate -> Acetyl-CoA + Formate in the cytosol. pyruvate formate lyase (EC 2.3.1.54), encoded by (WCG_RS09935 or WCG_RS20760 or WCG_RS16290) or (WCG_RS16285 or WCG_RS09430 or WCG_RS09930). MetaNetX MNXR4175.
- Acetaldehyde + Coenzyme A + Nicotinamide adenine dinucleotide <-> Acetyl-CoA + proton + Nicotinamide adenine dinucleotide - reduced in the cytosol. acetaldehyde dehydrogenase (acetylating) (EC 1.2.1.10), encoded by WCG_RS06775 or WP_000044319.1 or WCG_RS00830. MetaNetX MNXR353.
- Acetyl-CoA + Carboxybiotin-carboxyl-carrier protein -> Holocarboxylase (biotin covalent bound to Lys residue of apoC) + Malonyl-CoA in the cytosol. Acetyl-CoA:carbon-dioxide ligase (ADP-forming) (EC 6.4.1.2), encoded by WCG_RS12920 and WCG_RS01425. MetaNetX MNXR48676.
- Acetyl-CoA + Carbon dioxide + Reduced ferredoxin <-> Coenzyme A + Oxidized ferredoxin + proton + Pyruvate in the cytosol. Pyruvate-flavodoxin oxidoreductase (EC 1.2.7.-) (EC 1.2.7.1), encoded by WCG_RS06255. MetaNetX MNXR84837.
- Water + Pyruvate + Ubiquinone-8 -> Acetate + Carbon dioxide + Ubiquinol-8 in the cytosol. pyruvate oxidase (EC 1.2.2.2), encoded by WCG_RS09695. MetaNetX MNXR55841.
- Acetate + ATP <-> Acetyl phosphate + ADP in the cytosol. acetate kinase (EC 2.7.2.1), encoded by (WCG_RS20755 or WCG_RS01520 or WP_000095707.1) or WCG_RS20755. MetaNetX MNXR390.
- Acetyl phosphate + Water -> Acetate + proton + hydrogenphosphate in the cytosol. acylphosphatase (2) (EC 3.6.1.7), encoded by WCG_RS08670. MetaNetX MNXR461.
- Acetate + Diphosphate -> Acetyl phosphate + hydrogenphosphate in the cytosol. Pyrophosphate:acetate phosphotransferase, encoded by WP_000855408.1 or WP_000037984.1 or WCG_RS14620 or WCG_RS11310 or WP_000661636.1 or WCG_RS16935 or WCG_RS12190 or WP_000240546.1 or WP_000428627.1. MetaNetX MNXR8294.
- Acetyl-CoA + hydrogenphosphate <-> Acetyl phosphate + Coenzyme A in the cytosol. phosphotransacetylase (EC 2.3.1.8), encoded by WCG_RS01515 or WP_000584522.1 or WP_000086709.1. MetaNetX MNXR4502.
- proton + O2 + hydrogenphosphate + Pyruvate -> Acetyl phosphate + Carbon dioxide + Hydrogen peroxide in the cytosol. pyruvate oxidase (EC 1.2.3.3), encoded by WP_000815373.1. MetaNetX MNXR4372.
- Formate + proton -> Carbon dioxide + Hydrogen in the cytosol. Formate-hydrogen lyase (EC 1.2.1.2, 1.12.1.2), no gene assigned. MetaNetX MNXR68996.
- D-lactate + Ubiquinone-8 -> Pyruvate + Ubiquinol-8 in the cytosol. D-lactate dehydrogenase (EC 1.1.2.4), encoded by WCG_RS06240 or WP_000097409.1 or WCG_RS02325. MetaNetX MNXR69308.
- (3S)-citramalyl-CoA(5-) <-> Water + itaconyl-CoA(5-) in the cytosol. L-Citramalyl-CoA hydro-lyase, encoded by WCG_RS17645.
- Aminoacetaldehyde + Water + Nicotinamide adenine dinucleotide <-> Glycine + 2 proton + Nicotinamide adenine dinucleotide - reduced in the cytosol. aldehyde dehydrogenase (aminoacetaldehyde, nad[c]) (EC 1.2.1.3), encoded by WP_000115931.1 or WP_001075677.1 or WP_001296522.1 or WP_000153502.1. MetaNetX MNXR27865.
- (R)-Acetoin <-> (S)-Acetoin in the cytosol. (R)-Acetoin racemase, encoded by WCG_RS19475 or WP_000816280.1.
- Carbon dioxide + Nicotinamide adenine dinucleotide - reduced + Succinyl-CoA -> 2-Oxoglutarate + Coenzyme A + Nicotinamide adenine dinucleotide in the cytosol. 2-Oxogluterate synthase (EC 1.2.4.2, 1.8.1.4, 2.3.1.61), encoded by (WCG_RS10415 or WCG_RS15710) or WCG_RS15700 or (WCG_RS15705 or WCG_RS10410). MetaNetX MNXR595.
- D-Glyceraldehyde + proton + Nicotinamide adenine dinucleotide - reduced <-> Glycerol + Nicotinamide adenine dinucleotide in the cytosol. alcohol dehydrogenase (glycerol) (EC 1.1.1.1), encoded by WCG_RS12180 or WP_000737372.1 or WP_000646085.1 or WP_000234742.1 or WCG_RS06775 or WP_000645210.1 or WCG_RS16660 or WCG_RS10635 or WP_001058802.1 or WP_001531240.1 or WCG_RS05965 or WCG_RS18415 or WCG_RS14555. MetaNetX MNXR68334.
- glycerone + Phosphoenolpyruvate -> Dihydroxyacetone phosphate + Pyruvate in the cytosol. Dihydroxyacetone phosphotransferase (EC 2.7.1.121), encoded by (WCG_RS14340 or WCG_RS07130) or (WCG_RS07130 or WCG_RS14340) or (WCG_RS07130 or WCG_RS14340) or (WCG_RS14335 or WCG_RS07125) or (WCG_RS07130 or WCG_RS14340) or (WCG_RS14330 or WCG_RS07120). MetaNetX MNXR1539.
- Dihydroxyacetone phosphate -> methylglyoxal + hydrogenphosphate in the cytosol. Methylglyoxal Synthase (EC 4.2.3.3), encoded by WP_001295939.1 or WCG_RS08695. Rhea 17940; KEGG R01016; MetaNetX MNXR101551.
- Water + (S)-lactaldehyde + Nicotinamide adenine dinucleotide -> 2 proton + L-lactate + Nicotinamide adenine dinucleotide - reduced in the cytosol. Lactaldehyde Dehydrogenase (EC 1.2.1.22), encoded by WCG_RS18425 or WCG_RS06195. Rhea 14280; KEGG R01446; MetaNetX MNXR101018.
- L-lactate -> Acetaldehyde + Formate in the cytosol. S lactate acetaldehyde lyase formate forming, encoded by WCG_RS13990.
- 2 Ferricytochrome c + L-lactate -> 2 Ferrocytochrome C + 2 proton + Pyruvate in the cytosol. L-Lactate dehydrogenase, irreversible, encoded by WCG_RS18340.
- L-lactate + Ubiquinone-8 -> Pyruvate + Ubiquinol-8 in the cytosol. L-Lactate dehydrogenase (ubiquinone) (EC 1.1.2.3), encoded by WCG_RS18340. MetaNetX MNXR55668.
- L-lactate + Menaquinone 8 -> Menaquinol 8 + Pyruvate in the cytosol. L-Lactate dehydrogenase (menaquinone) (EC 1.1.2.3), encoded by WCG_RS18340. MetaNetX MNXR69304.
- glycolaldehyde + proton + Nicotinamide adenine dinucleotide - reduced <-> 1,2-Ethanediol + Nicotinamide adenine dinucleotide in the cytosol. Lactaldehyde reductase (glycolaldehyde), encoded by WCG_RS22925 or WP_001531913.1. MetaNetX MNXR14888.
- L-malate + Nicotinamide adenine dinucleotide phosphate -> Carbon dioxide + Nicotinamide adenine dinucleotide phosphate - reduced + Pyruvate in the cytosol. Malic Enzyme (NADP) (EC 1.1.1.40), encoded by WCG_RS00790. Rhea 18256; KEGG R00216; MetaNetX MNXR101443.
- Carbon dioxide + Water + Phosphoenolpyruvate -> proton + Oxaloacetate + hydrogenphosphate in the cytosol. phosphoenolpyruvate carboxylase (EC 4.1.1.31), encoded by WP_001005578.1 or WCG_RS16265.

Genes: WP_001327408.1, WCG_RS17645, WP_000115931.1, WP_001075677.1, WP_001296522.1, WP_000153502.1, WCG_RS06775, WP_000044319.1, WCG_RS00830, WCG_RS12920, WCG_RS01425, WP_000168502.1, WP_000751617.1, WCG_RS20755, WCG_RS01520, WP_000095707.1, WCG_RS19475, WP_000816280.1, WCG_RS08670, WCG_RS10415, WCG_RS15710, WCG_RS15700, WCG_RS15705, WCG_RS10410, WCG_RS12180, WP_000737372.1, WP_000646085.1, WP_000234742.1, WP_000645210.1, WCG_RS16660, WCG_RS10635, WP_001058802.1, WP_001531240.1, WCG_RS05965, WCG_RS18415, WCG_RS14555, WCG_RS14340, WCG_RS07130, WCG_RS14335, WCG_RS07125, WCG_RS14330, WCG_RS07120, WCG_RS02325, WP_000097409.1, WCG_RS06240, WCG_RS12780, WP_001052747.1, WCG_RS12080, WP_001013504.1, WCG_RS13990, WCG_RS18425, WCG_RS06195, WCG_RS22925, WP_001531913.1, WCG_RS05380, WP_001237802.1, WCG_RS18340, WCG_RS00790, WP_001295939.1, WCG_RS08695, WCG_RS09935, WCG_RS20760, WCG_RS16290, WCG_RS16285, WCG_RS09430, WCG_RS09930, WCG_RS06255, WCG_RS09695, WP_001005578.1, WCG_RS16265, WP_000855408.1, WP_000037984.1, WCG_RS14620, WCG_RS11310, WP_000661636.1, WCG_RS16935, WCG_RS12190, WP_000240546.1, WP_000428627.1, WCG_RS01515, WP_000584522.1, WP_000086709.1, WP_000815373.1